One subsystem of AGORA2 Escherichia coli KTE120, a genome-scale metabolic model of Escherichia coli KTE120, version 2.01: 21 reactions and 42 genes.

1. 2-Hydroxy-3-oxoadipate glyoxylate-lyase (carboxylating)
   2-Hydroxy-3-oxoadipate + CO2 <-> 2-Oxoglutarate + glyoxylate + H+  (cytosol)
   Genes: WII_RS01780

2. glyoxalate carboligase, EC 4.1.1.47
   2 glyoxylate + H+ -> 2-Hydroxy-3-oxopropanoate + CO2  (cytosol)
   Genes: WII_RS13170 or WP_001673266.1
   MetaNetX MNXR2736

3. hydroxypyruvate isomerase, EC 5.3.1.22
   3-hydroxypyruvate <-> 2-Hydroxy-3-oxopropanoate  (cytosol)
   Genes: WP_001136934.1 or WII_RS23425 or WP_000943544.1 or WII_RS13165
   MetaNetX MNXR3014

4. tartronate semialdehyde reductase irreversible
   2-Hydroxy-3-oxopropanoate + H+ + NADH -> D-glycerate + NAD+  (cytosol)
   Genes: (WP_001303675.1 or WP_000765839.1 or WII_RS13160 or WII_RS21305) or (WP_001303675.1 or WII_RS21305 or WII_RS13160 or WP_000765839.1)

5. Glycerate Kinase, EC 2.7.1.165, 2.7.1.31
   ATP + D-glycerate -> D-Glycerate 2-phosphate + ADP + H+  (cytosol)
   Genes: WP_000789751.1 or WII_RS05510 or WII_RS01090
   KEGG R08572; MetaNetX MNXR100329

6. tartronate semialdehyde reductase, NADP, EC 1.1.1.60
   2-Hydroxy-3-oxopropanoate + H+ + NADPH <-> D-glycerate + NADP+  (cytosol)
   Genes: (WII_RS21305 or WII_RS13160 or WP_000765839.1 or WP_001303675.1) or (WP_001303675.1 or WP_000765839.1 or WII_RS21305 or WII_RS13160)
   MetaNetX MNXR6034

7. Glyoxylate Oxidase
   glyoxylate + H2O + NAD+ -> 2 H+ + NADH + oxalate(2-)  (cytosol)
   Genes: WP_001405735.1 or WP_000153502.1
   MetaNetX MNXR100304

8. Glyoxylate synthase, reversible, EC 2.3.3.9
   CoA + H+ + L-malate <-> Acetyl-CoA + glyoxylate + H2O  (cytosol)
   Genes: 1169379.3.3405_45.peg or 1169379.3.4497_44.peg
   MetaNetX MNXR3388

9. Formate Dehydrogenase, EC 1.2.1.2
   Formate + NAD+ -> CO2 + NADH  (cytosol)
   Genes: WII_RS06400 or (WII_RS06415 or WII_RS06410) or WII_RS06405 or WII_RS06270 or (WII_RS17375 or WII_RS17380) or WII_RS17390 or WII_RS17385 or WII_RS17370 or WP_000115943.1
   Rhea 15988; KEGG R00519; MetaNetX MNXR99475

10. Formamide hydro-lyase
   Formamide <-> hydrogen cyanide + H2O  (cytosol)
   Genes: WP_001199390.1

11. Glycolaldehyde dehydrogenase, EC 1.2.1.21
   glycolaldehyde + H2O + NAD+ <-> glycolate + 2 H+ + NADH  (cytosol)
   Genes: WII_RS06915
   MetaNetX MNXR2565

12. Glycolate oxidase, EC 1.1.3.15
   glycolate + O2 -> glyoxylate + Hydrogen peroxide  (cytosol)
   Genes: WP_000026117.1 or (WII_RS22025 and unknown gene)
   Rhea 25314; KEGG R00475; MetaNetX MNXR100338

13. Glycolate oxidase, EC 1.1.3.15
   glycolate + Ubiquinone-8 -> glyoxylate + Ubiquinol-8  (cytosol)
   Genes: WII_RS22035 and WII_RS22025 and WII_RS22030
   MetaNetX MNXR55600

14. Glycolate oxidase, EC 1.1.3.15
   glycolate + Menaquinone 8 -> glyoxylate + Menaquinol 8  (cytosol)
   Genes: WII_RS22035 and WII_RS22025 and WII_RS22030
   MetaNetX MNXR69173

15. Glycolate oxidase, EC 1.1.3.15
   2-Demethylmenaquinone 8 + glycolate -> 2-Demethylmenaquinol 8 + glyoxylate  (cytosol)
   Genes: WII_RS22025 and WII_RS22035 and WII_RS22030
   MetaNetX MNXR69174

16. lacaldehyde reductase (S-propane-1,2-diol forming), EC 1.1.1.77
   H+ + (S)-lactaldehyde + NADH <-> (S)-propane-1,2-diol + NAD+  (cytosol)
   Genes: (WP_000013588.1 or WII_RS23130) or (WP_000013588.1 or WII_RS23130)
   Rhea 15936; KEGG R02258; MetaNetX MNXR95714

17. Phosphoglycolate Phosphatase, EC 3.1.3.18
   2-phosphonatoglycolate(3-) + H2O -> glycolate + phosphate  (cytosol)
   Genes: WP_001031729.1 or WII_RS19960
   MetaNetX MNXR4193

18. (R,R)-tartrate carboxy-lyase (D-glycerate-forming), irreversible
   H+ + L-tartrate -> CO2 + D-glycerate  (cytosol)
   Genes: WII_RS04735 and WII_RS04735

19. L(+)-tartrate dehydratase, EC 4.2.1.32
   L-tartrate -> H2O + Oxaloacetate  (cytosol)
   Genes: WII_RS21595 or WII_RS21600
   MetaNetX MNXR8544

20. tartrate dehydrogenase, EC 1.1.1.93
   NAD+ + L-tartrate <-> H+ + NADH + Oxaloglycolate  (cytosol)
   Genes: (WII_RS04735 and WII_RS04735) or WII_RS04735
   MetaNetX MNXR93883

21. meso-Tartaric acid:NAD+ oxidoreductase, EC 1.1.1.93
   NAD+ + meso-Tartrate <-> H+ + NADH + Oxaloglycolate  (cytosol)
   Genes: (WII_RS04735 and WII_RS04735) or WII_RS04735
   MetaNetX MNXR7120

Genes: WII_RS01780, WII_RS06400, WII_RS06415, WII_RS06410, WII_RS06405, WII_RS06270, WII_RS17375, WII_RS17380, WII_RS17390, WII_RS17385, WII_RS17370, WP_000115943.1, WP_001199390.1, WII_RS06915, WII_RS13170, WP_001673266.1, WP_001405735.1, WP_000153502.1, 1169379.3.3405_45.peg, 1169379.3.4497_44.peg, WP_000789751.1, WII_RS05510, WII_RS01090, WP_000026117.1, WII_RS22025, WII_RS22035, WII_RS22030, WP_001136934.1, WII_RS23425, WP_000943544.1, WII_RS13165, WP_000013588.1, WII_RS23130, WP_001031729.1, WII_RS19960, WII_RS04735, WII_RS21595, WII_RS21600, WP_001303675.1, WP_000765839.1, WII_RS13160, WII_RS21305

Subsystem: Glyoxylate and dicarboxylate metabolism